SRR9220757.asm1 (Gibbons-Lab/2021_microbiome_course_data): Alternate Carbon and Nitrogen source, Amines and Polyamines Metabolism
Organism: an organism or community that the file does not name
4 reactions and 1 gene.
The model file names no subsystems; reactions are grouped by the subsystem or pathway that their identifiers have in BiGG, VMH, KEGG or MetaCyc, so a group may be only a fragment of its pathway.

- Betaine aldehyde + H2O + NADP+ -> Glycine betaine + 2 H+ + NADPH in the cytosol. Betaine-aldehyde dehydrogenase (EC 1.2.1.8), encoded by k141_39_96.
- Glycine betaine + H2O + O2 -> N,N-Dimethylglycine + Formaldehyde + Hydrogen peroxide in the cytosol. Glycine betaine demethylase, no gene assigned.
- N,N-Dimethylglycine + H2O + NAD+ <-> Formaldehyde + H+ + NADH + Sarcosine in the cytosol. Dimethylglycine dehydrogenase, no gene assigned.
- Gamma-glutamyl-gamma-butyraldehyde + H2O + NAD+ <-> Gamma-glutamyl-gamma aminobutyric acid + 2 H+ + NADH in the cytosol. Gamma glutamyl gamma aminobutyric acid dehydrogenase, no gene assigned.